One subsystem of Solanum_lycopersicum_SEED_model (dengxiao01/model_contorl), a genome-scale metabolic model of Solanum lycopersicum: 10 reactions and 7 genes.
The model file names no subsystems; reactions are grouped by the subsystem or pathway that their identifiers have in BiGG, VMH, KEGG or MetaCyc, so a group may be only a fragment of its pathway.

1. 1 5 phospho D ribosyl ATP diphosphate phospho alpha D ribosyl transferase d0, EC 2.4.2.17
   ATP + PRPP -> PPi + H+ + Phosphoribosyl-ATP  (stroma_0)
   Genes: Solyc01g103750.2.1

2. Phosphoribosyl-ATP pyrophosphohydrolase, EC 3.6.1.31
   H2O + Phosphoribosyl-ATP -> PPi + 2 H+ + Phosphoribosyl-AMP  (stroma_0)
   Genes: unknown gene

3. 1-(5-phospho-D-ribosyl)-AMP 1,6-hydrolase, EC 3.5.4.19
   H2O + Phosphoribosyl-AMP <-> phosphoribosylformiminoaicar-phosphate  (stroma_0)
   Genes: unknown gene

4. N 5 Phospho D ribosylformimino 5 amino 1 5 phospho D ribosyl 4 imidazolecarboxamide ketol isomerase d0, EC 5.3.1.16
   H+ + phosphoribosylformiminoaicar-phosphate <-> phosphoribulosylformimino-AICAR-phosphate  (stroma_0)
   Genes: Solyc05g056150.2.1

5. Imidazole-glycerol-3-phosphate synthase, EC 2.4.2.-, 4.1.3.-, 4.3.2.10
   L-Glutamine + phosphoribulosylformimino-AICAR-phosphate -> L-Glutamate + 2 H+ + D-erythro-imidazol-glycerol-phosphate + AICAR  (stroma_0)
   Genes: Solyc07g064810.2.1 or Solyc07g064810.2.1

6. 5-Amino-2-oxopentanoate:2-oxoglutarate aminotransferase, EC 2.6.1.9
   2-Oxoglutarate + L-histidinol-phosphate <-> L-Glutamate + imidazole acetol-phosphate  (stroma_0)
   Genes: Solyc04g009350.2.1

7. D-erythro-1-(Imidazol-4-yl)glycerol 3-phosphate hydro-lyase, EC 4.2.1.19
   D-erythro-imidazol-glycerol-phosphate -> H2O + imidazole acetol-phosphate  (stroma_0)
   Genes: Solyc09g076020.2.1

8. L histidinol phosphate phosphatase d0, EC 3.1.3.15
   H2O + L-histidinol-phosphate <-> Phosphate + L-Histidinol  (stroma_0)
   Genes: Solyc01g109930.2.1

9. L-Histidinol:NAD+ oxidoreductase, EC 1.1.1.23
   NAD + L-Histidinol <-> NADH + H+ + L-Histidinal  (stroma_0)
   Genes: Solyc02g071890.2.1

10. L-Histidinal:NAD+ oxidoreductase, EC 1.1.1.23
   H2O + NAD + L-Histidinal <-> NADH + 2 H+ + L-Histidine  (stroma_0)
   Genes: Solyc02g071890.2.1

Genes: Solyc01g103750.2.1, Solyc02g071890.2.1, Solyc04g009350.2.1, Solyc09g076020.2.1, Solyc07g064810.2.1, Solyc05g056150.2.1, Solyc01g109930.2.1

Subsystem: Histidine metabolism